Pathway: Biosynthesis of secondary metabolites - Rhodococcus aetherivorans (part 2 of 3)
KEGG pathway rav01110
Organism: Rhodococcus aetherivorans (Prokaryotes > Bacteria > Actinomycetota > Rhodococcus)
Projected from a reference pathway through KEGG orthologs, so not all of it need apply to this organism.

Phenylalanine biosynthesis, chorismate => phenylpyruvate => phenylalanine (module M00024, partly present)
3. Phenylpyruvate <=> L-Phenylalanine. L-Phenylalanine + 2-Oxoglutarate <=> Phenylpyruvate + L-Glutamate (R00694, EC 2.6.1.9). Catalysed by histidinol-phosphate aminotransferase: AAT18_01700, AAT18_14970.

Ergothioneine biosynthesis, bacteria, histidine => ergothioneine (module M01062, partly present)
1. L-Glutamate + L-Cysteine => gamma-L-Glutamyl-L-cysteine. ATP + L-Glutamate + L-Cysteine <=> ADP + Orthophosphate + gamma-L-Glutamyl-L-cysteine (R00894, EC 6.3.2.2). Catalysed by glutamate---cysteine ligase: AAT18_07290.
2. New starting compound: L-Histidine => Hercynine. L-Histidine + 3 S-Adenosyl-L-methionine + H+ <=> Hercynine + 3 S-Adenosyl-L-homocysteine (R01169, EC 2.1.1.44). Catalysed by L-histidine Nalpha-methyltransferase: AAT18_07305.
3. gamma-L-Glutamyl-L-cysteine + Hercynine => gamma-L-Glutamyl-S-(hercyn-2-yl)-L-cysteine S-oxide. Hercynine + gamma-L-Glutamyl-L-cysteine + Oxygen <=> gamma-L-Glutamyl-S-(hercyn-2-yl)-L-cysteine S-oxide + H2O (R11013, EC 1.14.99.50). Catalysed by gamma-glutamyl hercynylcysteine S-oxide synthase: AAT18_07295.
4. gamma-L-Glutamyl-S-(hercyn-2-yl)-L-cysteine S-oxide => S-(Hercyn-2-yl)-L-cysteine S-oxide. gamma-L-Glutamyl-S-(hercyn-2-yl)-L-cysteine S-oxide + H2O <=> S-(Hercyn-2-yl)-L-cysteine S-oxide + L-Glutamate (R11021, EC 3.5.1.118). Catalysed by gamma-glutamyl hercynylcysteine S-oxide hydrolase: AAT18_07300.
5. S-(Hercyn-2-yl)-L-cysteine S-oxide => Ergothioneine. Reaction R11023. No gene is listed for this step.

Zeaxanthin biosynthesis, lycopene => beta-carotene => zeaxanthin (module M01045, partly present)
1. Lycopene <=> gamma-Carotene (R05341, EC 5.5.1.19). Catalysed by lycopene beta-cyclase: AAT18_11055, AAT18_13340.
2. gamma-Carotene <=> beta-Carotene (R03824, EC 5.5.1.19). Catalysed by lycopene beta-cyclase: AAT18_11055, AAT18_13340.
3. beta-Carotene <=> beta-Cryptoxanthin. Reaction R07558. No gene is listed for this step.
4. beta-Cryptoxanthin <=> Zeaxanthin. Reaction R07559. No gene is listed for this step.

Further reactions
- Obtusifoliol <=> 4alpha-Methyl-5alpha-ergosta-8,14,24(28)-trien-3beta-ol. Obtusifoliol + 3 [Reduced NADPH---hemoprotein reductase] + 3 Oxygen <=> 4alpha-Methyl-5alpha-ergosta-8,14,24(28)-trien-3beta-ol + Formate + 3 [Oxidized NADPH---hemoprotein reductase] + 4 H2O (R05731, EC 1.14.14.154). Catalysed by sterol 14alpha-demethylase: AAT18_05725.
- Lanosterol <=> 4,4-Dimethyl-5alpha-cholesta-8,14,24-trien-3beta-ol. Lanosterol + 3 [Reduced NADPH---hemoprotein reductase] + 3 Oxygen <=> 4,4-Dimethyl-5alpha-cholesta-8,14,24-trien-3beta-ol + Formate + 3 [Oxidized NADPH---hemoprotein reductase] + 4 H2O (R05640, EC 1.14.14.154). Catalysed by sterol 14alpha-demethylase: AAT18_05725.
- OPC8-CoA <=> trans-2-Enoyl-OPC8-CoA. OPC8-CoA + FAD <=> trans-2-Enoyl-OPC8-CoA + FADH2 (R07888, EC 1.3.3.6). Catalysed by acyl-CoA oxidase: AAT18_19235.
- 3-Oxo-OPC8-CoA <=> OPC6-CoA. OPC6-CoA + Acetyl-CoA <=> CoA + 3-Oxo-OPC8-CoA (R07891, EC 2.3.1.16). Catalysed by acetyl-CoA acyltransferase: AAT18_04045, AAT18_04125, AAT18_21960, AAT18_00970, AAT18_02090, AAT18_02200, AAT18_09990, AAT18_12305, AAT18_24850, AAT18_25210.
- OPC6-CoA <=> trans-2-Enoyl-OPC6-CoA. OPC6-CoA + FAD <=> trans-2-Enoyl-OPC6-CoA + FADH2 (R07892, EC 1.3.3.6). Catalysed by acyl-CoA oxidase: AAT18_19235.
- 3-Oxo-OPC6-CoA <=> OPC4-CoA. OPC4-CoA + Acetyl-CoA <=> CoA + 3-Oxo-OPC6-CoA (R07895, EC 2.3.1.16). Catalysed by acetyl-CoA acyltransferase: AAT18_04045, AAT18_04125, AAT18_21960, AAT18_00970, AAT18_02090, AAT18_02200, AAT18_09990, AAT18_12305, AAT18_24850, AAT18_25210.
- OPC4-CoA <=> trans-2-Enoyl-OPC4-CoA. OPC4-CoA + FAD <=> trans-2-Enoyl-OPC4-CoA + FADH2 (R07896, EC 1.3.3.6). Catalysed by acyl-CoA oxidase: AAT18_19235.
- 3-Oxo-OPC4-CoA <=> (+)-7-Isojasmonic acid CoA. (+)-7-Isojasmonic acid CoA + Acetyl-CoA <=> CoA + 3-Oxo-OPC4-CoA (R07899, EC 2.3.1.16). Catalysed by acetyl-CoA acyltransferase: AAT18_04045, AAT18_04125, AAT18_21960, AAT18_00970, AAT18_02090, AAT18_02200, AAT18_09990, AAT18_12305, AAT18_24850, AAT18_25210.
- Acetyl-CoA <=> Acetoacetyl-CoA. 2 Acetyl-CoA <=> CoA + Acetoacetyl-CoA (R00238, EC 2.3.1.16, 2.3.1.9). Catalysed by acetyl-CoA C-acetyltransferase: AAT18_02440, AAT18_04045, AAT18_04125, AAT18_04160, AAT18_04395, AAT18_05525, AAT18_07225, AAT18_09780, AAT18_10295, AAT18_21960, AAT18_22420, AAT18_24070, AAT18_24250, AAT18_24985, AAT18_25025, AAT18_25185, AAT18_26160; acetyl-CoA acyltransferase: AAT18_04045, AAT18_04125, AAT18_21960, AAT18_00970, AAT18_02090, AAT18_02200, AAT18_09990, AAT18_12305, AAT18_24850, AAT18_25210.
- 2-Phosphoglycolate <=> Glycolate. 2-Phosphoglycolate + H2O <=> Glycolate + Orthophosphate (R01334, EC 3.1.3.18). Catalysed by phosphoglycolate phosphatase: AAT18_15770.
- Glycolate + Oxygen <=> Glyoxylate + Hydrogen peroxide (R00475, EC 1.1.3.15). Catalysed by glycolate dehydrogenase FAD-linked subunit: AAT18_17455.
- Hydrogen peroxide <=> Oxygen. 2 Hydrogen peroxide <=> Oxygen + 2 H2O (R00009, EC 1.11.1.6). Catalysed by catalase: AAT18_03020, AAT18_20385, AAT18_26355.
- Glyoxylate + L-Glutamate <=> 2-Oxoglutarate + Glycine. Glycine + 2-Oxoglutarate <=> Glyoxylate + L-Glutamate (R00372, EC 2.6.1.-). Catalysed by 2-aminoadipate transaminase: AAT18_17500.
- Glycine <=> L-Serine. 5,10-Methylenetetrahydrofolate + Glycine + H2O <=> Tetrahydrofolate + L-Serine (R00945, EC 2.1.2.1). Catalysed by glycine hydroxymethyltransferase: AAT18_07750.
- Glycine <=> Ammonia. Glycine + Tetrahydrofolate + NAD+ <=> 5,10-Methylenetetrahydrofolate + Ammonia + CO2 + NADH + H+ (R01221, EC 1.4.1.27). Catalysed by glycine cleavage system P protein (glycine dehydrogenase): AAT18_14120; dihydrolipoyl dehydrogenase: AAT18_19860, AAT18_22195; glycine cleavage system T protein (aminomethyltransferase): AAT18_15620; glycine cleavage system H protein: AAT18_14145.
- 2-Methoxy-6-all-trans-polyprenyl-1,4-benzoquinol <=> 5-Methoxy-2-methyl-3-(all-trans-polyprenyl)benzene-1,4-diol. S-Adenosyl-L-methionine + 2-Methoxy-6-all-trans-polyprenyl-1,4-benzoquinol <=> S-Adenosyl-L-homocysteine + 5-Methoxy-2-methyl-3-(all-trans-polyprenyl)benzene-1,4-diol (R09737, EC 2.1.1.201). Catalysed by demethylmenaquinone methyltransferase / 2-methoxy-6-polyprenyl-1,4-benzoquinol methylase: AAT18_19040.
- D-Fructose 6-phosphate <=> D-Mannose 6-phosphate. D-Mannose 6-phosphate <=> D-Fructose 6-phosphate (R00772, EC 5.3.1.8). Catalysed by mannose-6-phosphate isomerase: AAT18_17200, AAT18_21005.
- D-Mannose 1-phosphate <=> GDP-mannose. GTP + D-Mannose 1-phosphate <=> Diphosphate + GDP-mannose (R00885, EC 2.7.7.13). Catalysed by mannose-1-phosphate guanylyltransferase: AAT18_17250, AAT18_21010.
- Anthraniloyl-CoA <=> 2-Methylquinolin-4-ol. Anthraniloyl-CoA + 2 Malonyl-CoA <=> 2-Methylquinolin-4-ol + 3 CO2 + 3 CoA (R12049, EC 2.3.1.-). Catalysed by acyl carrier protein: AAT18_01360, AAT18_01415, AAT18_15860.
- Indoleglycerol phosphate <=> Indole. Indoleglycerol phosphate <=> Indole + D-Glyceraldehyde 3-phosphate (R02340, EC 4.2.1.20). Catalysed by tryptophan synthase alpha chain: AAT18_14875; tryptophan synthase beta chain: AAT18_14880; tryptophan synthase beta chain: AAT18_08710.
- L-Methionine <=> S-Adenosyl-L-methionine. Orthophosphate + Diphosphate + S-Adenosyl-L-methionine <=> ATP + L-Methionine + H2O (R00177, EC 2.5.1.6). Catalysed by S-adenosylmethionine synthetase: AAT18_13100.
- L-4-Hydroxyphenylglycine + L-Arginine + L-Serine <=> Nocardicin G. 5 ATP + 3 L-4-Hydroxyphenylglycine + L-Arginine + L-Serine + H2O <=> 5 AMP + 5 Diphosphate + Nocardicin G + L-4-Hydroxyphenylglycyl-L-arginine (R10880). Catalysed by MbtH protein: AAT18_04485.
- Reduced FMN + NAD+ <=> FMN + NADH + H+ (R05705, EC 1.5.1.-). Catalysed by flavin reductase ActVB: AAT18_00630.
- delta-Carotene <=> alpha-Carotene (R06962, EC 5.5.1.19). Catalysed by lycopene beta-cyclase: AAT18_11055, AAT18_13340.
- Fe-coproporphyrin III <=> Heme. Fe-coproporphyrin III + 2 Hydrogen peroxide <=> Heme + 2 CO2 + 4 H2O (R11522, EC 1.3.98.5). Catalysed by hydrogen peroxide-dependent heme synthase: AAT18_12340.
- L-Arogenate <=> L-Phenylalanine. L-Arogenate <=> L-Phenylalanine + H2O + CO2 (R00691, EC 4.2.1.51). Catalysed by prephenate dehydratase: AAT18_00940.
- 3-Dehydroshikimate <=> 3,4-Dihydroxybenzoate. 3-Dehydroshikimate <=> 3,4-Dihydroxybenzoate + H2O (R01627, EC 4.2.1.118). Catalysed by 3-dehydroshikimate dehydratase: AAT18_25105.
- trans,trans-Farnesyl diphosphate <=> di-trans,poly-cis-Undecaprenyl diphosphate. trans,trans-Farnesyl diphosphate + 8 Isopentenyl diphosphate <=> di-trans,poly-cis-Undecaprenyl diphosphate + 8 Diphosphate (R06447, EC 2.5.1.31). Catalysed by undecaprenyl diphosphate synthase: AAT18_16010.
- Lanosterol <=> 4,4-Dimethyl-5alpha-cholesta-8,14,24-trien-3beta-ol. Lanosterol + 6 Reduced ferredoxin + 6 H+ + 3 Oxygen <=> 4,4-Dimethyl-5alpha-cholesta-8,14,24-trien-3beta-ol + Formate + 6 Oxidized ferredoxin + 4 H2O (R12323, EC 1.14.15.36). Catalysed by sterol 14alpha-demethylase: AAT18_05725.
- Acyl-carrier protein + Malonyl-CoA <=> Malonyl-[acyl-carrier protein]. Malonyl-CoA + Acyl-carrier protein <=> CoA + Malonyl-[acyl-carrier protein] (R01626, EC 2.3.1.39). Catalysed by [acyl-carrier-protein] S-malonyltransferase: AAT18_15855.
- Links Long-chain acyl-[acyl-carrier protein] + Malonyl-[acyl-carrier protein] and Acyl-carrier protein + Long-chain 3-oxoacyl-[acyl-carrier protein]. Long-chain acyl-[acyl-carrier protein] + Malonyl-[acyl-carrier protein] <=> Long-chain 3-oxoacyl-[acyl-carrier protein] + CO2 + Acyl-carrier protein (R13258, EC 2.3.1.293). Catalysed by meromycolic acid 3-oxoacyl-[acyl-carrier protein] synthase I: AAT18_15865.
- Links Very-long-chain acyl-[acyl-carrier protein] + Malonyl-[acyl-carrier protein] and Acyl-carrier protein + Very-long-chain 3-oxoacyl-[acyl-carrier protein]. Very-long-chain acyl-[acyl-carrier protein] + Malonyl-[acyl-carrier protein] <=> Very-long-chain 3-oxoacyl-[acyl-carrier protein] + CO2 + Acyl-carrier protein (R13262, EC 2.3.1.293). Catalysed by meromycolic acid 3-oxoacyl-[acyl-carrier protein] synthase I: AAT18_15865.
- Ultra-long-chain mono-unsaturated acyl-[acyl-carrier protein] + Malonyl-[acyl-carrier protein] <=> Ultra-long-chain mono-unsaturated 3-oxo-fatty acyl-[acyl-carrier protein]. Ultra-long-chain mono-unsaturated acyl-[acyl-carrier protein] + Malonyl-[acyl-carrier protein] <=> Ultra-long-chain mono-unsaturated 3-oxo-fatty acyl-[acyl-carrier protein] + CO2 + Acyl-carrier protein (R13266, EC 2.3.1.293). Catalysed by meromycolic acid 3-oxoacyl-[acyl-carrier protein] synthase I: AAT18_15865.
- Ultra-long-chain mono-unsaturated 3-oxo-fatty acyl-[acyl-carrier protein] <=> Ultra-long-chain mono-unsaturated (3R)-3-hydroxyacyl-[acyl-carrier protein]. Ultra-long-chain mono-unsaturated (3R)-3-hydroxyacyl-[acyl-carrier protein] + NADP+ <=> Ultra-long-chain mono-unsaturated 3-oxo-fatty acyl-[acyl-carrier protein] + NADPH + H+ (R13267, EC 1.1.1.-). Catalysed by meromycolic acid 3-oxoacyl-[acyl-carrier protein] reductase: AAT18_13395.
- Ultra-long-chain mono-unsaturated (3R)-3-hydroxyacyl-[acyl-carrier protein] <=> Ultra-long-chain mono-unsaturated trans-2-enoyl-[acyl-carrier protein]. Ultra-long-chain mono-unsaturated (3R)-3-hydroxyacyl-[acyl-carrier protein] <=> Ultra-long-chain mono-unsaturated trans-2-enoyl-[acyl-carrier protein] + H2O (R13268, EC 4.2.1.-). Catalysed by meromycolic acid (3R)-3-hydroxyacyl-[acyl-carrier protein] dehydratase HadA: AAT18_18995; meromycolic acid (3R)-3-hydroxyacyl-[acyl-carrier protein] dehydratase HadB: AAT18_18990.
- Ultra-long-chain mono-unsaturated trans-2-enoyl-[acyl-carrier protein] <=> Ultra-long-chain mono-unsaturated acyl-[acyl-carrier protein]. Ultra-long-chain mono-unsaturated acyl-[acyl-carrier protein] + NAD+ <=> Ultra-long-chain mono-unsaturated trans-2-enoyl-[acyl-carrier protein] + NADH + H+ (R13269, EC 1.3.1.118). Catalysed by meromycolic acid enoyl-[acyl-carrier protein] reductase: AAT18_13400.
- Ultra-long-chain di-unsaturated 3-oxo-fatty acyl-[acyl-carrier protein] <=> Ultra-long-chain di-unsaturated (3R)-3-hydroxyacyl-[acyl-carrier protein]. Ultra-long-chain di-unsaturated (3R)-3-hydroxyacyl-[acyl-carrier protein] + NADP+ <=> Ultra-long-chain di-unsaturated 3-oxo-fatty acyl-[acyl-carrier protein] + NADPH + H+ (R13271, EC 1.1.1.-). Catalysed by meromycolic acid 3-oxoacyl-[acyl-carrier protein] reductase: AAT18_13395.
- Ultra-long-chain di-unsaturated (3R)-3-hydroxyacyl-[acyl-carrier protein] <=> Ultra-long-chain di-unsaturated trans-2-enoyl-[acyl-carrier protein]. Ultra-long-chain di-unsaturated (3R)-3-hydroxyacyl-[acyl-carrier protein] <=> Ultra-long-chain di-unsaturated trans-2-enoyl-[acyl-carrier protein] + H2O (R13272, EC 4.2.1.-). Catalysed by meromycolic acid (3R)-3-hydroxyacyl-[acyl-carrier protein] dehydratase HadB: AAT18_18990.
- Ultra-long-chain di-unsaturated trans-2-enoyl-[acyl-carrier protein] <=> Ultra-long-chain di-unsaturated acyl-[acyl-carrier protein]. Ultra-long-chain di-unsaturated acyl-[acyl-carrier protein] + NAD+ <=> Ultra-long-chain di-unsaturated trans-2-enoyl-[acyl-carrier protein] + NADH + H+ (R13273, EC 1.3.1.118). Catalysed by meromycolic acid enoyl-[acyl-carrier protein] reductase: AAT18_13400.
- Acetyl-CoA <=> Malonyl-CoA. ATP + Acetyl-CoA + HCO3- <=> ADP + Orthophosphate + Malonyl-CoA (R00742, EC 6.4.1.2). Catalysed by acetyl-CoA carboxylase biotin carboxyl carrier protein: AAT18_17080; acetyl-CoA/propionyl-CoA/long-chain acyl-CoA carboxylase, biotin carboxylase, biotin carboxyl carrier protein: AAT18_17380; acetyl-CoA/propionyl-CoA carboxylase carboxyl transferase subunit: AAT18_15870.
- Acetaldehyde <=> Acetate. Acetaldehyde + NAD+ + H2O <=> Acetate + NADH + H+ (R00710, EC 1.2.1.3). Catalysed by aldehyde dehydrogenase (NAD+): AAT18_05430, AAT18_05545, AAT18_09760, AAT18_14440, AAT18_22540, AAT18_24600, AAT18_24785.
- Acetate <=> Acetyl-CoA. ATP + Acetate + CoA <=> AMP + Diphosphate + Acetyl-CoA (R00235, EC 6.2.1.1). Catalysed by acetyl-CoA synthetase: AAT18_03245, AAT18_11570, AAT18_14800.
- Propanoyl-CoA + Acetyl-CoA <=> 2-Methylacetoacetyl-CoA. Propanoyl-CoA + Acetyl-CoA <=> CoA + 2-Methylacetoacetyl-CoA (R00927, EC 2.3.1.16). Catalysed by acetyl-CoA acyltransferase: AAT18_04045, AAT18_04125, AAT18_21960, AAT18_00970, AAT18_02090, AAT18_02200, AAT18_09990, AAT18_12305, AAT18_24850, AAT18_25210.
- cis-beta-D-Glucosyl-2-hydroxycinnamate <=> cis-2-Hydroxycinnamate. cis-beta-D-Glucosyl-2-hydroxycinnamate + H2O <=> cis-2-Hydroxycinnamate + D-Glucose (R04998, EC 3.2.1.21). Catalysed by beta-glucosidase: AAT18_15000.
- Acetaldehyde <=> Acetate. Acetaldehyde + NADP+ + H2O <=> Acetate + NADPH + H+ (R00711, EC 1.2.1.-). Catalysed by aldehyde dehydrogenase: AAT18_18430.
- Malonyl-CoA <=> Dodecanoyl-[acyl-carrier protein]. Malonyl-CoA + Acetyl-CoA <=> Dodecanoyl-[acyl-carrier protein] (R11671). Catalysed by 3-oxoacyl-[acyl-carrier protein] reductase: AAT18_00480, AAT18_02095, AAT18_02165, AAT18_02210, AAT18_05495, AAT18_09120, fabG (AAT18_22425), AAT18_23110, AAT18_23990, AAT18_24060, AAT18_25190; [acyl-carrier-protein] S-malonyltransferase: AAT18_15855.
- Pyruvate <=> Phosphoenolpyruvate. ATP + Pyruvate + H2O <=> AMP + Phosphoenolpyruvate + Orthophosphate (R00199, EC 2.7.9.2). Catalysed by pyruvate, water dikinase: AAT18_13135.
- Pyruvate <=> Phosphoenolpyruvate. ATP + Pyruvate <=> ADP + Phosphoenolpyruvate (R00200, EC 2.7.1.40). Catalysed by pyruvate kinase: AAT18_14410, AAT18_14830.
- Pyruvate <=> Acetyl-CoA. Pyruvate + CoA + NAD+ <=> Acetyl-CoA + CO2 + NADH + H+ (R00209, EC 1.2.1.104). Catalysed by pyruvate dehydrogenase E1 component subunit alpha: AAT18_14795; pyruvate dehydrogenase E1 component subunit beta: AAT18_14790; pyruvate dehydrogenase E1 component: AAT18_15845; dihydrolipoyl dehydrogenase: AAT18_19860, AAT18_22195; pyruvate dehydrogenase E2 component (dihydrolipoyllysine-residue acetyltransferase): AAT18_14785, AAT18_15630, AAT18_22200.
- Pyruvate <=> Acetyl-CoA. 2 Reduced ferredoxin + Acetyl-CoA + CO2 + 2 H+ <=> 2 Oxidized ferredoxin + Pyruvate + CoA (R01196, EC 1.2.7.11). Catalysed by 2-oxoglutarate/2-oxoacid ferredoxin oxidoreductase subunit alpha: AAT18_24710; 2-oxoglutarate/2-oxoacid ferredoxin oxidoreductase subunit beta: AAT18_24705.
- Oxaloacetate <=> Phosphoenolpyruvate. GTP + Oxaloacetate <=> GDP + Phosphoenolpyruvate + CO2 (R00431, EC 4.1.1.32). Catalysed by phosphoenolpyruvate carboxykinase (GTP): AAT18_22570.
- Oxaloacetate <=> Phosphoenolpyruvate. ITP + Oxaloacetate <=> IDP + Phosphoenolpyruvate + CO2 (R00726, EC 4.1.1.32). Catalysed by phosphoenolpyruvate carboxykinase (GTP): AAT18_22570.
- Sinapyl alcohol <=> Syringyl lignin (R03919, EC 1.11.1.21). Catalysed by catalase-peroxidase: AAT18_26585.
- Dopamine <=> 3,4-Dihydroxyphenylacetaldehyde. Dopamine + H2O + Oxygen <=> 3,4-Dihydroxyphenylacetaldehyde + Ammonia + Hydrogen peroxide (R04300, EC 1.4.3.21). Catalysed by primary-amine oxidase: AAT18_02345.
- L-Tyrosine <=> 3-(4-Hydroxyphenyl)pyruvate. L-Tyrosine + 2-Oxoglutarate <=> 3-(4-Hydroxyphenyl)pyruvate + L-Glutamate (R00734, EC 2.6.1.9). Catalysed by histidinol-phosphate aminotransferase: AAT18_01700, AAT18_14970.
- Coniferyl alcohol <=> Guaiacyl lignin (R02596, EC 1.11.1.21). Catalysed by catalase-peroxidase: AAT18_26585.
- 4-Coumaryl alcohol <=> p-Hydroxyphenyl lignin (R04007, EC 1.11.1.21). Catalysed by catalase-peroxidase: AAT18_26585.
- all-trans-Neurosporene <=> beta-Zeacarotene (R04801, EC 5.5.1.19). Catalysed by lycopene beta-cyclase: AAT18_11055, AAT18_13340.
- Isopentenyl diphosphate + Geranyl diphosphate <=> 2-cis,6-trans-Farnesyl diphosphate. Geranyl diphosphate + Isopentenyl diphosphate <=> 2-cis,6-trans-Farnesyl diphosphate + Diphosphate (R08528, EC 2.5.1.68). Catalysed by short-chain Z-isoprenyl diphosphate synthase: AAT18_07735.
- Dimethylallyl diphosphate <=> tRNA containing 6-isopentenyladenosine. Dimethylallyl diphosphate + tRNA adenine <=> Diphosphate + tRNA containing 6-isopentenyladenosine (R01122, EC 2.5.1.75). Catalysed by tRNA dimethylallyltransferase: AAT18_11980.
- Dimethylallyl diphosphate <=> 1-Hydroxy-2-methyl-2-butenyl 4-diphosphate. Dimethylallyl diphosphate + 2 Oxidized ferredoxin + H2O <=> 1-Hydroxy-2-methyl-2-butenyl 4-diphosphate + 2 Reduced ferredoxin + 2 H+ (R08210, EC 1.17.7.4). Catalysed by 4-hydroxy-3-methylbut-2-en-1-yl diphosphate reductase: AAT18_07845.
- Menaquinone <=> Menaquinol. Menaquinone + H+ + NADH <=> Menaquinol + NAD+ (R02964, EC 1.6.5.2). Catalysed by NAD(P)H dehydrogenase (quinone): AAT18_19840.
- Isochorismate <=> (2S,3S)-2,3-Dihydro-2,3-dihydroxybenzoate. Isochorismate + H2O <=> (2S,3S)-2,3-Dihydro-2,3-dihydroxybenzoate + Pyruvate (R03037, EC 3.3.2.1). Catalysed by bifunctional isochorismate lyase / aryl carrier protein: AAT18_04745.
- (2S,3S)-2,3-Dihydro-2,3-dihydroxybenzoate <=> 2,3-Dihydroxybenzoate. (2S,3S)-2,3-Dihydro-2,3-dihydroxybenzoate + NAD+ <=> 2,3-Dihydroxybenzoate + NADH + H+ (R01505, EC 1.3.1.28). Catalysed by 2,3-dihydro-2,3-dihydroxybenzoate dehydrogenase: AAT18_04755.
- 2,3-Dihydroxybenzoate <=> Enterochelin. 6 ATP + 3 2,3-Dihydroxybenzoate + 3 L-Serine <=> Enterochelin + 6 AMP + 6 Diphosphate (R07644, EC 6.3.2.14). Catalysed by bifunctional isochorismate lyase / aryl carrier protein: AAT18_04745; enterobactin synthetase component D / holo-[acyl-carrier protein] synthase: AAT18_11685; 2,3-dihydroxybenzoate---[aryl-carrier protein] ligase: entE (AAT18_04750).
- Phylloquinol <=> Phylloquinone. Phylloquinone + NADH + H+ <=> Phylloquinol + NAD+ (R03816, EC 1.6.5.2). Catalysed by NAD(P)H dehydrogenase (quinone): AAT18_19840.
- Diacetyl <=> (S)-Acetoin. Diacetyl + NADH + H+ <=> (S)-Acetoin + NAD+ (R09078, EC 1.1.1.304). Catalysed by meso-butanediol dehydrogenase / (S,S)-butanediol dehydrogenase / diacetyl reductase: AAT18_01250.
- L-Valine <=> 3-Methyl-2-oxobutanoic acid. L-Valine + Pyruvate <=> 3-Methyl-2-oxobutanoic acid + L-Alanine (R01215, EC 2.6.1.66). Catalysed by alanine-synthesizing transaminase: AAT18_20895.
- L-Valine <=> 3-Methyl-2-oxobutanoic acid. L-Valine + H2O + NAD+ <=> 3-Methyl-2-oxobutanoic acid + Ammonia + NADH + H+ (R01434, EC 1.4.1.23). Catalysed by valine dehydrogenase (NAD+): AAT18_15685.
- 2-Oxoglutarate <=> Succinyl-CoA. 2 Reduced ferredoxin + Succinyl-CoA + CO2 + 2 H+ <=> 2 Oxidized ferredoxin + 2-Oxoglutarate + CoA (R01197, EC 1.2.7.11, 1.2.7.3). Catalysed by 2-oxoglutarate/2-oxoacid ferredoxin oxidoreductase subunit alpha: AAT18_24710; 2-oxoglutarate/2-oxoacid ferredoxin oxidoreductase subunit beta: AAT18_24705.
- 2-Oxoglutarate <=> Succinyl-CoA. 2-Oxoglutarate + CoA + NAD+ <=> Succinyl-CoA + CO2 + NADH + H+ (R08549, EC 1.2.1.105). Catalysed by dihydrolipoyl dehydrogenase: AAT18_19860, AAT18_22195; multifunctional 2-oxoglutarate metabolism enzyme: kgd (AAT18_08595).
- L-Glutamate <=> 2-Oxoglutarate. 2 L-Glutamate + NADP+ <=> L-Glutamine + 2-Oxoglutarate + NADPH + H+ (R00114, EC 1.4.1.13). Catalysed by glutamate synthase (NADPH) large chain: AAT18_00260; glutamate synthase (NADPH) small chain: gltD (AAT18_00265), gltD (AAT18_14855).
- L-Glutamate <=> L-Glutamyl 5-phosphate. ATP + L-Glutamate <=> ADP + L-Glutamyl 5-phosphate (R00239, EC 2.7.2.11). Catalysed by glutamate 5-kinase: AAT18_11150.
- L-Glutamate <=> N-Acetyl-L-glutamate. Acetyl-CoA + L-Glutamate <=> CoA + N-Acetyl-L-glutamate (R00259, EC 2.3.1.1). Catalysed by amino-acid N-acetyltransferase: AAT18_11825; glutamate N-acetyltransferase / amino-acid N-acetyltransferase: AAT18_14360; N-acetylglutamate synthase: AAT18_20070.
- N-Acetyl-L-glutamate <=> N-Acetyl-L-glutamate 5-phosphate. ATP + N-Acetyl-L-glutamate <=> ADP + N-Acetyl-L-glutamate 5-phosphate (R02649, EC 2.7.2.8). Catalysed by acetylglutamate kinase: AAT18_14355.
- L-Glutamate + L-Aspartate 4-semialdehyde <=> 2-Oxoglutarate + L-2,4-Diaminobutanoate (R06977, EC 2.6.1.76). Catalysed by diaminobutyrate-2-oxoglutarate transaminase: AAT18_11170.
- Uroporphyrinogen I <=> Coproporphyrinogen I. Uroporphyrinogen I <=> Coproporphyrinogen I + 4 CO2 (R04972, EC 4.1.1.37). Catalysed by uroporphyrinogen decarboxylase: AAT18_12330.
- Coproporphyrinogen III <=> Coproporphyrin III. Coproporphyrinogen III + 3 Oxygen <=> Coproporphyrin III + 3 Hydrogen peroxide (R04178, EC 1.3.3.15). Catalysed by protoporphyrinogen/coproporphyrinogen III oxidase: AAT18_12335.
- Protoporphyrin <=> Magnesium protoporphyrin. ATP + Protoporphyrin + Magnesium cation + H2O <=> ADP + Orthophosphate + Magnesium protoporphyrin + 2 H+ (R03877, EC 6.6.1.1). Catalysed by magnesium chelatase subunit D: AAT18_20450; magnesium chelatase subunit I: AAT18_06835.
- Heme <=> Heme O. Heme + H2O + trans,trans-Farnesyl diphosphate <=> Heme O + Diphosphate (R07411, EC 2.5.1.141). Catalysed by heme o synthase: AAT18_13260.
- Heme O <=> Heme A. Heme O + H2O + 2 Acceptor <=> Heme A + 2 Reduced acceptor (R07412, EC 1.17.99.9). Catalysed by heme a synthase: AAT18_13275.
- Heme <=> Biliverdin. Heme + 6 Reduced ferredoxin + 3 Oxygen + 6 H+ <=> Biliverdin + Fe2+ + CO + 6 Oxidized ferredoxin + 3 H2O (R11579, EC 1.14.15.20). Catalysed by heme oxygenase (biliverdin-producing, ferredoxin): AAT18_13550.
- 3-Phospho-D-glycerate <=> 3-Phospho-D-glyceroyl phosphate. ATP + 3-Phospho-D-glycerate <=> ADP + 3-Phospho-D-glyceroyl phosphate (R01512, EC 2.7.2.3). Catalysed by phosphoglycerate kinase: pgk (AAT18_13195).
- 3-Phospho-D-glycerate <=> 3-Phosphonooxypyruvate. 3-Phospho-D-glycerate + NAD+ <=> 3-Phosphonooxypyruvate + NADH + H+ (R01513, EC 1.1.1.95). Catalysed by D-3-phosphoglycerate dehydrogenase / 2-oxoglutarate reductase: AAT18_16345.
- L-Serine <=> Pyruvate. L-Serine <=> Pyruvate + Ammonia (R00220, EC 4.3.1.19). Catalysed by threonine dehydratase: AAT18_15235.
- L-Serine <=> O-Phospho-L-serine. O-Phospho-L-serine + H2O <=> L-Serine + Orthophosphate (R00582, EC 3.1.3.3). Catalysed by phosphoserine phosphatase: AAT18_16565.
- O-Phospho-L-serine <=> 3-Phosphonooxypyruvate. O-Phospho-L-serine + 2-Oxoglutarate <=> 3-Phosphonooxypyruvate + L-Glutamate (R04173, EC 2.6.1.52). Catalysed by phosphoserine aminotransferase: AAT18_06180.
- L-Serine <=> L-Cysteine. L-Serine + Hydrogen sulfide <=> L-Cysteine + H2O (R00891, EC 4.2.1.22). Catalysed by cystathionine beta-synthase: AAT18_07685.
- L-Serine <=> L-Cystathionine. L-Serine + L-Homocysteine <=> L-Cystathionine + H2O (R01290, EC 4.2.1.22). Catalysed by cystathionine beta-synthase: AAT18_07685.
- L-Cystathionine <=> L-Cysteine. L-Cystathionine + H2O <=> L-Cysteine + Ammonia + 2-Oxobutanoate (R01001, EC 4.4.1.1). Catalysed by cystathionine gamma-lyase: AAT18_16260.
- L-Cystathionine <=> L-Homocysteine. L-Cystathionine + H2O <=> L-Homocysteine + Ammonia + Pyruvate (R01286, EC 4.4.1.13). Catalysed by cysteine-S-conjugate beta-lyase: AAT18_04910.
- L-Homocysteine <=> L-Methionine. 5-Methyltetrahydrofolate + L-Homocysteine <=> Tetrahydrofolate + L-Methionine (R00946, EC 2.1.1.13). Catalysed by 5-methyltetrahydrofolate--homocysteine methyltransferase: AAT18_13720.
- 2-(2'-Methylthio)ethylmalic acid <=> 3-(2'-Methylthio)ethylmalic acid (R08620, EC 4.2.1.170). Catalysed by 3-isopropylmalate/(R)-2-methylmalate dehydratase large subunit: AAT18_16295.
- 2-Oxo-5-methylthiopentanoic acid <=> Homomethionine. 2-Oxo-5-methylthiopentanoic acid + L-Amino acid <=> Homomethionine + 2-Oxo acid (R08622, EC 2.6.1.-). Catalysed by branched-chain amino acid aminotransferase: AAT18_15615.
- L-Homocysteine <=> L-Methionine. 5-Methyltetrahydropteroyltri-L-glutamate + L-Homocysteine <=> Tetrahydropteroyltri-L-glutamate + L-Methionine (R04405, EC 2.1.1.14). Catalysed by 5-methyltetrahydropteroyltriglutamate--homocysteine methyltransferase: AAT18_19755.
- D-Glycerate <=> 2-Phospho-D-glycerate. D-Glycerate + ATP <=> 2-Phospho-D-glycerate + ADP (R08572, EC 2.7.1.165). Catalysed by glycerate 2-kinase: AAT18_03090, AAT18_08865.
- 2-Phospho-D-glycerate <=> Phosphoenolpyruvate. 2-Phospho-D-glycerate <=> Phosphoenolpyruvate + H2O (R00658, EC 4.2.1.11). Catalysed by enolase 1/2/3: eno (AAT18_07590).
- 2-Phospho-D-glycerate <=> 3-Phospho-D-glycerate (R01518, EC 5.4.2.11). Catalysed by 2,3-bisphosphoglycerate-dependent phosphoglycerate mutase: gpmA (AAT18_19385).
- Ammonia <=> L-Glutamine. L-Glutamine + H2O <=> L-Glutamate + Ammonia (R00256, EC 3.5.1.2, 6.3.5.5). Catalysed by carbamoyl-phosphate synthase large subunit: carB; carbamoyl-phosphate synthase small subunit: AAT18_13065; phosphoribosylformylglycinamidine synthase subunit PurQ / glutaminase: AAT18_05115.
- L-Proline <=> (S)-1-Pyrroline-5-carboxylate. L-Proline + NAD+ <=> (S)-1-Pyrroline-5-carboxylate + NADH + H+ (R01248, EC 1.5.1.2). Catalysed by pyrroline-5-carboxylate reductase: AAT18_19335.
- L-Proline <=> (S)-1-Pyrroline-5-carboxylate. L-Proline + NADP+ <=> (S)-1-Pyrroline-5-carboxylate + NADPH + H+ (R01251, EC 1.5.1.2). Catalysed by pyrroline-5-carboxylate reductase: AAT18_19335.
- L-Proline <=> (S)-1-Pyrroline-5-carboxylate. L-Proline + Quinone <=> (S)-1-Pyrroline-5-carboxylate + Hydroquinone (R01253, EC 1.5.5.2). Catalysed by proline dehydrogenase: AAT18_08340.
- Links sn-Glycerol 3-phosphate and Glycerol. sn-Glycerol 3-phosphate + H2O <=> Glycerol + Orthophosphate (R00841, EC 3.1.3.21). Catalysed by glycerol-1-phosphatase: AAT18_14280.
- Links 1-Acylglycerol and Glycerol. 1-Acylglycerol + H2O <=> Glycerol + Fatty acid (R01351, EC 3.1.1.23). Catalysed by acylglycerol lipase: AAT18_24360.
- Links D-Glyceraldehyde and D-Glycerate. D-Glyceraldehyde + NAD+ + H2O <=> D-Glycerate + NADH + H+ (R01752, EC 1.2.1.3). Catalysed by aldehyde dehydrogenase (NAD+): AAT18_05430, AAT18_05545, AAT18_09760, AAT18_14440, AAT18_22540, AAT18_24600, AAT18_24785.
- CDP-diacylglycerol <=> Phosphatidylserine. CDP-diacylglycerol + L-Serine <=> CMP + Phosphatidylserine (R01800, EC 2.7.8.8). Catalysed by CDP-diacylglycerol---serine O-phosphatidyltransferase: AAT18_19990.
- Phosphatidylserine <=> Phosphatidylethanolamine. Phosphatidylserine <=> Phosphatidylethanolamine + CO2 (R02055, EC 4.1.1.65). Catalysed by phosphatidylserine decarboxylase: AAT18_19985.
- Phosphatidate <=> CDP-diacylglycerol. CTP + Phosphatidate <=> Diphosphate + CDP-diacylglycerol (R01799, EC 2.7.7.41). Catalysed by phosphatidate cytidylyltransferase: AAT18_11510.
- 1,2-Diacyl-sn-glycerol <=> Phosphatidate. ATP + 1,2-Diacyl-sn-glycerol <=> ADP + Phosphatidate (R02240, EC 2.7.1.107). Catalysed by diacylglycerol kinase (ATP): AAT18_11890.
- Links Triacylglycerol and 1,2-Diacyl-sn-glycerol. Triacylglycerol + CoA <=> 1,2-Diacyl-sn-glycerol + Acyl-CoA (R02251, EC 2.3.1.20). Catalysed by wax synthase / diacylglycerol O-acyltransferase: AAT18_05900, AAT18_10895, AAT18_10920, AAT18_12315, AAT18_12320, AAT18_12875, AAT18_15015, AAT18_17135, AAT18_23005; diacylglycerol O-acyltransferase / trehalose O-mycolyltransferase / mycolyltransferase Ag85: AAT18_01490, AAT18_05850.
- ADP <=> ATP. ATP + NDP <=> ADP + Nucleoside triphosphate (R00331, EC 2.7.4.6). Catalysed by nucleoside-diphosphate kinase: AAT18_11125.
- L-Glutamate 5-semialdehyde <=> L-Glutamyl 5-phosphate. L-Glutamate 5-semialdehyde + Orthophosphate + NADP+ <=> L-Glutamyl 5-phosphate + NADPH + H+ (R03313, EC 1.2.1.41). Catalysed by glutamate-5-semialdehyde dehydrogenase: proA (AAT18_16250).
- N-Acetyl-L-glutamate 5-semialdehyde <=> N-Acetyl-L-glutamate 5-phosphate. N-Acetyl-L-glutamate 5-semialdehyde + Orthophosphate + NADP+ <=> N-Acetyl-L-glutamate 5-phosphate + NADPH + H+ (R03443, EC 1.2.1.38). Catalysed by N-acetyl-gamma-glutamyl-phosphate reductase: AAT18_14365.
- N-Methylputrescine <=> 1-Methylpyrrolinium. N-Methylputrescine + Oxygen + H+ <=> 1-Methylpyrrolinium + Hydrogen peroxide + Ammonia (R04027, EC 1.4.3.21). Catalysed by primary-amine oxidase: AAT18_02345.
- sn-Glycerol 3-phosphate <=> Glycerone phosphate. sn-Glycerol 3-phosphate + NAD+ <=> Glycerone phosphate + NADH + H+ (R00842, EC 1.1.1.94). Catalysed by glycerol-3-phosphate dehydrogenase (NAD(P)+): AAT18_16265.
- sn-Glycerol 3-phosphate <=> Glycerone phosphate. sn-Glycerol 3-phosphate + NADP+ <=> Glycerone phosphate + NADPH + H+ (R00844, EC 1.1.1.94). Catalysed by glycerol-3-phosphate dehydrogenase (NAD(P)+): AAT18_16265.
- sn-Glycerol 3-phosphate <=> Glycerone phosphate. sn-Glycerol 3-phosphate + FAD <=> Glycerone phosphate + FADH2 (R00848, EC 1.1.5.3). Catalysed by glycerol-3-phosphate dehydrogenase: AAT18_11905, AAT18_17490.
- sn-Glycerol 3-phosphate <=> 1-Acyl-sn-glycerol 3-phosphate. sn-Glycerol 3-phosphate + Acyl-CoA <=> 1-Acyl-sn-glycerol 3-phosphate + CoA (R00851, EC 2.3.1.15). Catalysed by glycerol-3-phosphate O-acyltransferase: AAT18_05785.
- D-Ribulose 5-phosphate <=> D-Xylulose 5-phosphate (R01529, EC 5.1.3.1). Catalysed by ribulose-phosphate 3-epimerase: AAT18_06585, AAT18_13140.
